One subsystem of Path2Models BMID000000140993, a genome-scale metabolic model of Planctomyces brasiliensis (strain ATCC 49424 / DSM 5305 / JCM 21570 / NBRC 103401 / IFAM 1448): 2 reactions and 5 genes.
The model assigns no subsystems; reactions are grouped by the KEGG pathway of their KEGG reaction, so a group may be only a fragment of its pathway. Arrows are two-way because the pipeline did not curate directions.

1. L-tyrosine:2-oxoglutarate aminotransferase, EC 2.6.1.1, 2.6.1.5, 2.6.1.57, 2.6.1.9
   2-oxoglutarate + L-tyrosine zwitterion ⇌ 3-(4-hydroxyphenyl)pyruvate + L-glutamate  (intracellular)
   Genes: Plabr_3956 or Plabr_0866 or MetaCyc_GH5Q_4519_MONOMER

2. Prephenate:NAD+ oxidoreductase(decarboxylating), EC 1.3.1.12, 1.3.1.43, 1.3.1.52
   prephenate + NAD(+) ⇌ NADH(2-) + CO(2) + 3-(4-hydroxyphenyl)pyruvate  (intracellular)
   Genes: Plabr_2779 or MetaCyc_GH5Q_2814_MONOMER

Genes: Plabr_3956, Plabr_0866, MetaCyc_GH5Q_4519_MONOMER, Plabr_2779, MetaCyc_GH5Q_2814_MONOMER

Subsystem: Novobiocin biosynthesis